Cardiolipin Biosynthesis CL(12:0/14:1(9Z)/20:1(11Z)/22:1(9Z)) (PW006764)

Organism: Saccharomyces cerevisiae S288C
Source: YMDB

Proteins
Probable 1-acyl-sn-glycerol-3-phosphate acyltransferase (SLC1, YDL052C, P33333); Glycerol-3-phosphate O-acyltransferase 1 (GPT1, YBL011W, P32784); Glycerol-3-phosphate O-acyltransferase 2 (GPT2, YKR067W, P36148); Lysophospholipid acyltransferase (ALE1, YOR175C, Q08548); CDP-diacylglycerol--glycerol-3-phosphate 3-phosphatidyltransferase (PGS1, YCL004W, P25578); Phosphatidate cytidylyltransferase (CDS1, YBR029C, P38221); Cardiolipin synthase (CRD1, YDL142C, Q07560); Lipase 5 (TGL5, YOR081C, Q12043); Lipase 4 (TGL4, YKR089C, P36165); Phosphatidylglycerophosphatase GEP4, mitochondrial (GEP4, YHR100C, P38812); Taz1p (N1NWI7); Cld1p (N1P9W4); Mitochondrial distribution and morphology protein 35 (MDM35, YKL053C-A, O60200); Mitochondrial distribution and morphology protein 10 (MDM10, YAL010C, P18409); Maintenance of mitochondrial morphology protein 1 (MMM1, YLL006W, P41800); Mitochondrial distribution and morphology protein 34 (MDM34, YGL219C, P53083); Phosphatidate cytidylyltransferase, mitochondrial (TAM41, YGR046W, P53230); Protein UPS1, mitochondrial (UPS1, YLR193C, Q05776); Lysophosphatidic acid:oleoyl-CoA acyltransferase 1 (LOA1, YPR139C, Q06508); Mitochondrial distribution and morphology protein 12 (MDM12, YOL009C, Q92328)

Metabolites
Coenzyme A; Glycerol 3-phosphate; Pyrophosphate; LPA(16:0/0:0); Cytidine triphosphate; Palmityl-CoA; Dihydroxyacetone phosphate; Cytidine monophosphate; NADPH; NADP; hexadec-2-enoyl-CoA; palmitoyl-CoA; hydron; water; phosphate; PA(16:0/16:1(9Z)); CL(12:0/14:1(9Z)/20:1(11Z)/22:1(9Z)); 1-MLCL(0:0/16:0/16:0/16:0); 2-MLCL(12:0/14:1(9Z)/20:1(11Z)/0:0); CDP-DG(12:0/14:1(9Z)); CDP-DG(20:1(11Z)/22:1(9Z)); PA(12:0/14:1(9Z)); PGP(16:0/16:0); PG(16:0/16:0); Glycerone phosphate

Reactions of these enzymes among the pathway's metabolites
1. PA(12:0/14:1(9Z)) + Hydrogen Ion + Cytidine triphosphate => Pyrophosphate + CDP-DG(12:0/14:1(9Z)); enzyme: Phosphatidate cytidylyltransferase (CDS1), Phosphatidate cytidylyltransferase, mitochondrial (TAM41)
2. CDP-DG(12:0/14:1(9Z)) + Glycerol 3-phosphate => PGP(16:0/16:0) + Hydrogen Ion + Cytidine monophosphate; enzyme: CDP-diacylglycerol--glycerol-3-phosphate 3-phosphatidyltransferase (PGS1)
3. PGP(16:0/16:0) + water => phosphate + PG(16:0/16:0); enzyme: Phosphatidylglycerophosphatase GEP4, mitochondrial (GEP4)
4. PG(16:0/16:0) + CDP-DG(20:1(11Z)/22:1(9Z)) => Cytidine monophosphate + Hydrogen Ion + CL(12:0/14:1(9Z)/20:1(11Z)/22:1(9Z)); enzyme: Cardiolipin synthase (CRD1)
5. CL(12:0/14:1(9Z)/20:1(11Z)/22:1(9Z)) => 1-MLCL(0:0/16:0/16:0/16:0); enzyme: Cld1p (N1P9W4)
6. 2-MLCL(12:0/14:1(9Z)/20:1(11Z)/0:0) => CL(12:0/14:1(9Z)/20:1(11Z)/22:1(9Z)); enzyme: Taz1p (N1NWI7)